D-Glutamine and D-glutamate metabolism in Sphaerobacter thermophilus DSM 20745
Subsystem of KBase model GCF_000024985.1, a genome-scale metabolic model of Sphaerobacter thermophilus DSM 20745. It holds 3 reactions and 2 genes.
The model file names no subsystems; reactions are grouped by the subsystem or pathway that their identifiers have in BiGG, VMH, KEGG or MetaCyc, so a group may be only a fragment of its pathway.

1. UDP-N-acetylmuramate:L-alanine ligase (ADP-forming), EC 6.3.2.8
   ATP + L-Alanine + UDP-MurNAc -> ADP + Phosphate + H+ + UDP-N-acetylmuramoyl-L-alanine  (cytosol)
   Genes: STHE_RS10040

2. UDP-N-acetylmuramoyl-L-alanine:D-glutamate ligase(ADP-forming), EC 6.3.2.9
   ATP + D-Glutamate + UDP-N-acetylmuramoyl-L-alanine -> ADP + Phosphate + H+ + UDP-N-acetylmuramoyl-L-alanyl-D-glutamate  (cytosol)
   Genes: STHE_RS10050

3. glutamate racemase, EC 5.1.1.3
   L-Glutamate -> D-Glutamate  (cytosol)

Genes: STHE_RS10040, STHE_RS10050